One subsystem of AGORA2 Bacillus cereus BAG6O 2, a genome-scale metabolic model of Bacillus cereus BAG6O 2, version 2.01: 23 reactions and 19 genes.

- 8 H2O + starch, structure 1 (1,6-{7[1,4-Glc], 4[1,4-Glc]}) -> 8 D-glucose + starch, structure 2 (1,6-{2[1,4-Glc], [1,4-Glc]}) in the extracellular space. Alpha-Amylase, Extracellular (Strch1 -> Strch2), no gene assigned.
- H2O + starch, structure 2 (1,6-{2[1,4-Glc], [1,4-Glc]}) -> D-glucose + Maltose in the extracellular space. Oligo-1, 6-Glucosidase (Strch2 ->Strch3), Extracellular, no gene assigned.
- glycogen, structure 2 (glycogenin-1,6-{7[1,4-Glc], 4[1,4-Glc]}) + 8 H2O -> 8 D-glucose + glycogen, structure 4 (glycogenin-1,6-{2[1,4-Glc], [1,4-Glc]}) in the extracellular space. Alpha-Amylase, Extracellular (Glygn2 -> Glygn4), no gene assigned.
- glycogen, structure 4 (glycogenin-1,6-{2[1,4-Glc], [1,4-Glc]}) + H2O -> D-glucose + glycogen, structure 5 (glycogenin-2[1,4-Glc]) in the extracellular space. Oligo-1, 6-Glucosidase (Glygn4 -> Glygn5), Extracellular, no gene assigned.
- glycogen, structure 5 (glycogenin-2[1,4-Glc]) + H2O -> Tyr-194 of apo-glycogenin protein (primer for glycogen synthesis) + Maltose in the extracellular space. Glucoamylase, Extracellular (Glygn5 -> Malt), no gene assigned.
- cellobiose + H2O -> 2 D-glucose in the cytosol. 1,4-beta-D-Glucan glucohydrolase (EC 3.2.1.21), encoded by IEM_RS06305 or IEM_RS28715.
- H2O + alpha-Methyl-D-glucoside <-> D-glucose + methanol in the cytosol. beta-glucosidase (methyl-alpha-D-glucoside) (EC 3.2.1.21), encoded by IEM_RS28715 or IEM_RS06305.
- H2O + beta-Methylglucoside <-> D-glucose + methanol in the cytosol. beta-glucosidase (EC 3.2.1.21), encoded by IEM_RS06305 or IEM_RS28715.
- 2 Sucrose <-> 1F-beta-D-Fructosylsucrose + D-glucose in the cytosol. Sucrose:sucrose 1F-beta-D-fructosyltransferase, encoded by WP_002113978.1 or IEM_RS24050 or WP_002112321.1 or IEM_RS10820.
- Dextrin + 5 H2O -> 6 D-glucose in the cytosol. Maltodextrin glucosidase (dextrin) (EC 3.2.1.20), encoded by WP_033714020.1 or WP_002151609.1 or IEM_RS07575.
- ADP alpha-D-glucoside(2-) -> ADP + Glycogen + H+ in the cytosol. glycogen synthase (ADPGlc) (EC 2.4.1.21), encoded by IEM_RS11730.
- Glycogen + phosphate -> D-Glucose 1-phosphate in the cytosol. glycogen phosphorylase, encoded by WP_002112555.1 or IEM_RS11725.
- 3-Phospho-D-glyceroyl phosphate + D-Glucose 1-phosphate -> 3-Phospho-D-glycerate + Alpha-D-Glucose 1,6-bisphosphate in the cytosol. 3 phospho D glyceroyl phosphate alpha D glucose 1 phosphate 6 phosphotransferase, encoded by IEM_RS10370.
- 2 D-Glucose 1-phosphate + H+ -> Alpha-D-Glucose 1,6-bisphosphate + D-glucose in the cytosol. D Glucose 1 phosphate D glucose 1 phosphate 6 phosphotransferase irreversible, encoded by WP_002112524.1.
- H2O + Isomaltose, Brachiose -> 2 D-glucose in the cytosol. Isomaltose 6-alpha-D-glucanohydrolase (EC 3.2.1.10), encoded by WP_033714020.1 or WP_002151609.1 or IEM_RS07575.
- H2O + maltoheptaose -> D-glucose + Maltohexaose in the cytosol. Maltodextrin glucosidase (maltoheptaose) (EC 3.2.1.1), encoded by WP_002151609.1 or WP_033714020.1 or IEM_RS07575.
- H2O + Maltohexaose -> D-glucose + maltopentaose in the cytosol. Maltodextrin glucosidase (maltohexaose) (EC 3.2.1.1), encoded by IEM_RS07575 or WP_002151609.1 or WP_033714020.1.
- H2O + maltopentaose -> D-glucose + Maltotetraose in the cytosol. Maltodextrin glucosidase (maltopentaose) (EC 3.2.1.1), encoded by IEM_RS07575 or WP_033714020.1 or WP_002151609.1.
- H2O + Maltotetraose -> D-glucose + maltotriose in the cytosol. Maltodextrin glucosidase (maltotetraose) (EC 3.2.1.1), encoded by WP_033714020.1 or WP_002151609.1 or IEM_RS07575.
- H2O + maltotriose -> D-glucose + Maltose in the cytosol. Maltodextrin Glucosidase (Maltotriose) (EC 3.2.1.20), encoded by IEM_RS07575 or WP_033714020.1 or WP_002151609.1.
- H2O + Maltose -> 2 D-glucose in the cytosol. Alpha-Glucosidase (EC 3.2.1.20), encoded by (WP_033714020.1 or WP_002151609.1 or IEM_RS07575) or IEM_RS23235.
- Acetyl-CoA + Maltose <-> Acetyl-maltose + CoA in the cytosol. maltose O-acetyltransferase (EC 2.3.1.79), encoded by (IEM_RS10690 or WP_002112292.1) or IEM_RS00725.
- H2O + alpha,alpha-Trehalose 6-phosphate -> D-Glucose 6-phosphate + D-glucose in the cytosol. trehalose-6-phosphate hydrolase (EC 3.2.1.93), encoded by IEM_RS24225.

Subsystem: Starch and sucrose metabolism